One subsystem of NT5002 (franciscozorrilla/melanie_screen_GEMs), a genome-scale metabolic model of an organism or community that the file does not name: 12 reactions and 12 genes.
The model file names no subsystems; reactions are grouped by the subsystem or pathway that their identifiers have in BiGG, VMH, KEGG or MetaCyc, so a group may be only a fragment of its pathway.

reaction | equation | compartment | EC | gene rule | PMID
Aspartate kinase | L-Aspartate + ATP <-> 4-Phospho-L-aspartate + ADP | cytosol | 2.7.2.4 | NZ_CP072255_1_2155 or NZ_CP072255_1_2956 or NZ_CP072255_1_4041 | -
Aspartate-semialdehyde dehydrogenase | L-Aspartate 4-semialdehyde + NADP+ + Phosphate <-> 4-Phospho-L-aspartate + H+ + NADPH | cytosol | 1.2.1.11 | NZ_CP072255_1_3090 | -
L-allo-threonine dehydrogenase | L-Allo-threonine + NADP+ <-> L-2-Amino-3-oxobutanoate + H+ + NADPH | cytosol | 1.1.1.381 | NZ_CP072255_1_973 | -
Homoserine dehydrogenase (NADPH) | L-Homoserine + NADP+ <-> L-Aspartate 4-semialdehyde + H+ + NADPH | cytosol | 1.1.1.3 | NZ_CP072255_1_4041 | -
Dihydrodipicolinate synthase | L-Aspartate 4-semialdehyde + Pyruvate -> 2,3-Dihydrodipicolinate + H+ + 2 H2O | cytosol | - | NZ_CP072255_1_1722 | -
Dihydrodipicolinate reductase (NADPH) | 2,3-Dihydrodipicolinate + H+ + NADPH -> NADP+ + 2,3,4,5-Tetrahydrodipicolinate | cytosol | 1.3.1.26 | NZ_CP072255_1_3701 | -
Tetrahydrodipicolinate succinylase | H2O + Succinyl-CoA + 2,3,4,5-Tetrahydrodipicolinate -> CoA + N-Succinyl-2-L-amino-6-oxoheptanedioate | cytosol | 2.3.1.117 | NZ_CP072255_1_345 | -
Succinyldiaminopimelate transaminase | 2-Oxoglutarate + N-Succinyl-LL-2,6-diaminoheptanedioate <-> L-Glutamate + N-Succinyl-2-L-amino-6-oxoheptanedioate | cytosol | 2.6.1.17 | NZ_CP072255_1_2818 | -
Succinyl-diaminopimelate desuccinylase | H2O + N-Succinyl-LL-2,6-diaminoheptanedioate -> LL-2,6-Diaminoheptanedioate + Succinate | cytosol | 3.5.1.18 | - | -
Diaminopimelate epimerase | LL-2,6-Diaminoheptanedioate <-> Meso-2,6-Diaminoheptanedioate | cytosol | 5.1.1.7 | NZ_CP072255_1_1830 | -
Diaminopimelate decarboxylase | Meso-2,6-Diaminoheptanedioate + H+ -> CO2 + L-Lysine | cytosol | 4.1.1.20 | NZ_CP072255_1_2154 | -
Threonine synthase | H2O + O-Phospho-L-homoserine -> Phosphate + L-Threonine | cytosol | 4.2.3.1 | NZ_CP072255_1_4043 | -

Genes: NZ_CP072255_1_3090, NZ_CP072255_1_2155, NZ_CP072255_1_2956, NZ_CP072255_1_4041, NZ_CP072255_1_973, NZ_CP072255_1_2154, NZ_CP072255_1_1830, NZ_CP072255_1_3701, NZ_CP072255_1_1722, NZ_CP072255_1_2818, NZ_CP072255_1_345, NZ_CP072255_1_4043

Subsystem: Threonine and Lysine Metabolism